MetaCyc:gamma-glutamyl cycle (plant pathway) in an organism or community that the file does not name
Subsystem of Model Exported from COBRA Toolbox (emilpaulitz/PCM), a genome-scale metabolic model of an organism or community that the file does not name. It holds 4 reactions and 4 genes.

- H2O, water + Cys-Gly + 0.143914 prot_Q8RX72 -> Glycine + Cysteine in the chloroplast. L-cysteinylglycine dipeptidase (EC 3.4.11.1, 3.4.11.2, 3.4.11.23, 3.4.13.-), encoded by At4g30910. Rhea 28783, 28784; KEGG R00899; MetaNetX MNXR95828. Imported from aragem model, gpr from Uniprot
- Adenosine 5-triphosphate + Glycine + gamma-L-Glutamyl-L-cysteine + 1.06773 prot_P46416 -> Adenosine 5-diphosphate + Orthophosphate + Glutathione + 2 H+, proton in the chloroplast. gamma-L-glutamyl-L-cysteine:glycine ligase (ADP-forming) (EC 6.3.2.3), encoded by At5g27380. Rhea 13557, 13558; KEGG R00497; MetaNetX MNXR100450. Imported from aragem model, gpr from Uniprot
- Adenosine 5-triphosphate + Glutamate + Cysteine + 2.0498 prot_G01054 -> Adenosine 5-diphosphate + Orthophosphate + gamma-L-Glutamyl-L-cysteine in the chloroplast. L-glutamate:L-cysteine gamma-ligase (ADP-forming) (EC 6.3.2.2), encoded by ATAre_2_4G29980. Rhea 13285, 13286; KEGG R00894; MetaNetX MNXR100074.
- H2O, water + Cys-Gly + 0.143954 prot_Q944P7 -> Glycine + Cysteine in the chloroplast. L-cysteinylglycine dipeptidase (EC 3.4.11.1, 3.4.11.2, 3.4.11.23, 3.4.13.-), encoded by At4g30920. Rhea 28783, 28784; KEGG R00899; MetaNetX MNXR95828. Imported from aragem model, gpr from Uniprot